Generated by homology with MetaCyc database (JunGeng/Microbiota-D3): UDP-N-acetyl-D-glucosamine biosynthesis I
Organism: Clostridiales bacterium
5 reactions and 6 genes.

1. phosphohexose isomerase;phosphoglucose isomerase;glucose-6-phosphate isomerase;Glucose-6-phosphate isomerase;glucose 6-phosphate isomerase (PGLUCISOM-RXN), EC 5.3.1.9
   D-glucose-6-phosphate ⇌ beta-D-fructofuranose 6-phosphate  (system)
   Genes: WP_040380463.1

2. glutamine:fructose-6-phosphate amidotransferase;D-glucosamine-6-phosphate synthase;glutaminemdashfructose-6-phosphate transaminase;glucosamine:fructose-6-phosphate aminotransferase;L-glutaminemdashD-fructose-6-phosphate aminotransferase;glucosamine-fructose-6-phosphate aminotransferase (L-GLN-FRUCT-6-P-AMINOTRANS-RXN), EC 2.6.1.16
   beta-D-fructofuranose 6-phosphate + L-glutamine ⇌ D-Glucosamine phosphate + L-glutamate  (system)
   Genes: WP_008718941.1 or WP_008725852.1

3. phosphoglucosamine mutase (5.4.2.10-RXN), EC 5.4.2.10
   D-Glucosamine phosphate ⇌ alpha-D-glucosamine 1-phosphate  (system)
   Genes: WP_008718942.1 or WP_008720009.1

4. glucosamine-1-phosphate N-acetyltransferase;glucosamine-1-phosphate acetyltransferase (2.3.1.157-RXN), EC 2.3.1.157
   acetyl-CoA + alpha-D-glucosamine 1-phosphate → CoA + N-acetyl-alpha-D-glucosamine 1-phosphate + H+  (system)
   Genes: WP_008716159.1

5. UDP-N-acetylglucosamine pyrophosphorylase;N-acetylglucosamine-1-phosphate uridylyltransferase;N-acetylglucosamine-1-phosphate uridyltransferase;UDP-N-acetylglucosamine diphosphorylase (NAG1P-URIDYLTRANS-RXN), EC 2.7.7.23
   N-acetyl-alpha-D-glucosamine 1-phosphate + H+ + UTP → diphosphate + UDP-N-acetyl-alpha-D-glucosamine  (system)
   Genes: WP_008716159.1